CoA synthesis in Clostridium sp HGF2
Subsystem of AGORA2 Clostridium sp HGF2, a genome-scale metabolic model of Clostridium sp HGF2, version 2.01. It holds 8 reactions and 7 genes.

1. acyl-carrier protein synthase (ACPS1), EC 2.7.8.7
   apoprotein + Coenzyme A => acyl carrier protein + proton + adenosine 3,5-bismonophosphate(4-)  (cytosol)
   Genes: HMPREF9406_RS13560

2. 2 dehydropantoate 2 reductase (DPRr), EC 1.1.1.169
   2-Dehydropantoate + proton + Nicotinamide adenine dinucleotide phosphate - reduced <=> Nicotinamide adenine dinucleotide phosphate + (R)-Pantoate  (cytosol)
   Genes: HMPREF9406_RS10845 or HMPREF9406_RS12355

3. Pantothenate Kinase (PNTK), EC 2.7.1.33
   ATP + (R)-Pantothenate => D-4-Phosphopantothenate + ADP + proton  (cytosol)
   Genes: HMPREF9406_RS13665

4. Phosphopantothenate-Cysteine Ligase (PPNCL3), EC 6.3.2.-, 6.3.2.5
   D-4-Phosphopantothenate + ATP + L-cysteine => N-((R)-4-Phosphopantothenoyl)-L-cysteine + AMP + proton + Diphosphate  (cytosol)
   Genes: HMPREF9406_RS13660

5. Phosphopantothenoylcysteine Decarboxylase (PPCDC), EC 4.1.1.36
   N-((R)-4-Phosphopantothenoyl)-L-cysteine + proton => Carbon dioxide + Pantetheine 4-phosphate  (cytosol)
   Genes: HMPREF9406_RS13660 and HMPREF9406_RS13660

6. Phosphopantetheine Adenylyltransferase (Ec 2.7.7.3) (PTPAT)
   ATP + proton + Pantetheine 4-phosphate => Dephospho-CoA + Diphosphate  (cytosol)
   Genes: HMPREF9406_RS18420

7. Dephospho Coenzyme A Kinase (DPCOAK), EC 2.7.1.24
   ATP + Dephospho-CoA => ADP + Coenzyme A + proton  (cytosol)
   Genes: HMPREF9406_RS11160

8. (R)-4-Phosphopantothenate:L-Cysteine Ligase Ec:6.3.2.5 (r0671)
   D-4-Phosphopantothenate + CTP + L-cysteine => N-((R)-4-Phosphopantothenoyl)-L-cysteine + CMP + proton + Diphosphate  (cytosol)
   Genes: HMPREF9406_RS13660